Path2Models BMID000000140321: Polyketide sugar unit biosynthesis
Organism: Marinithermus hydrothermalis (strain DSM 14884 / JCM 11576 / T1)
4 reactions and 10 genes.
The model assigns no subsystems; reactions are grouped by the KEGG pathway of their KEGG reaction, so a group may be only a fragment of its pathway. Arrows are two-way because the pipeline did not curate directions.

reaction | equation | compartment | EC | gene rule | PMID
dTDP-6-deoxy-L-talose:NADP+ 4-oxidoreductase | H(+) + dTDP-4-dehydro-6-deoxy-L-mannose(2-) + NADPH ⇌ NADP(+) + dTDP-6-deoxy-beta-L-mannose | intracellular | 1.1.1.133, 1.1.1.134 | Marky_2077 or MetaCyc_GHEE_2135_MONOMER | -
dTDP-4-dehydro-6-deoxy-D-glucose 3,5-epimerase | dTDP-4-dehydro-6-deoxy-L-mannose(2-) ⇌ dTDP-4-dehydro-6-deoxy-alpha-D-glucose | intracellular | 5.1.3.13 | Marky_1853 or MetaCyc_GHEE_1905_MONOMER | -
dTDPglucose 4,6-hydro-lyase | H2O + dTDP-4-dehydro-6-deoxy-alpha-D-glucose ⇌ dTDP-alpha-D-glucose | intracellular | 4.2.1.46 | Marky_1852 or MetaCyc_GHEE_1904_MONOMER | -
dTTP:alpha-D-glucose-1-phosphate thymidylyltransferase | H(+) + diphosphate(3-) + dTDP-alpha-D-glucose ⇌ H(+) + dTTP(3-) + alpha-D-glucose 1-phosphate(2-) | intracellular | 2.7.7.24, 2.7.7.33 | Marky_1854 or Marky_2075 or MetaCyc_GHEE_1906_MONOMER or MetaCyc_GHEE_2133_MONOMER | -